Path2Models BMID000000142681: Cyanoamino acid metabolism
Organism: Escherichia coli (strain ATCC 33849 / DSM 4235 / NCIB 12045 / K12 / DH1)
10 reactions and 12 genes.
The model assigns no subsystems; reactions are grouped by the KEGG pathway of their KEGG reaction, so a group may be only a fragment of its pathway. Arrows are two-way because the pipeline did not curate directions.

- (6R)-5,10-methylenetetrahydrofolate + H2O + glycine ⇌ L-serine + (6S)-5,6,7,8-tetrahydrofolate in the intracellular. 5,10-Methylenetetrahydrofolate:glycine hydroxymethyltransferase (EC 2.1.2.1), encoded by ECDH1ME8569_2478 or ECDH1ME8569_2807 or MetaCyc_GJMW_1146_MONOMER. KEGG R00945.
- H2O + gamma-Glutamyl-beta-cyanoalanine ⇌ H(+) + 3-cyano-L-alaninate + L-glutamate in the intracellular. (5-Glutamyl)-peptide:amino-acid 5-glutamyltransferase (EC 2.3.2.2), encoded by ECDH1ME8569_3324. KEGG R03970.
- H2O + gamma-glutamyl-beta-aminopropiononitrile ⇌ β-aminopropionitrile + L-glutamate in the intracellular. gamma-Glutamyl-beta-aminopropiononitrile amidohydrolase (EC 2.3.2.2), encoded by ECDH1ME8569_3324. KEGG R03971.
- H2O + linamarin ⇌ beta-D-glucose + 2-hydroxy-2-methylpropanenitrile in the intracellular. RXN-5341.c (EC 3.2.1.21), encoded by ECDH1ME8569_2068. KEGG R10040.
- beta-D-glucose + (2R)-2-hydroxy-2-methylbutanenitrile ⇌ lotaustralin + H2O in the intracellular. RXN-9674.c (EC 3.2.1.21), encoded by ECDH1ME8569_2068. KEGG R10039.
- H2O + dhurrin ⇌ beta-D-glucose + (S)-4-hydroxymandelonitrile in the intracellular. RXN-9588.c (EC 3.2.1.-, 3.2.1.21), encoded by ECDH1ME8569_2068. KEGG R10035.
- H2O + (R)-amygdalin ⇌ (R)-prunasin + D-glucopyranose in the intracellular. amygdalin beta-glucosidase (EC 3.2.1.117, 3.2.1.21), encoded by ECDH1ME8569_2068. KEGG R02985.
- H2O + (R)-prunasin ⇌ mandelonitrile + D-glucopyranose in the intracellular. (R)-Prunasin beta-D-glucohydrolase (EC 3.2.1.118, 3.2.1.21), encoded by ECDH1ME8569_2068. KEGG R02558.
- H(+) + diphosphate(3-) + AMP + L-asparagine zwitterion ⇌ NH4(+) + ATP + L-aspartate(1-) in the intracellular. L-aspartate:ammonia ligase (AMP-forming) (EC 6.3.1.1, 6.3.5.4), encoded by ECDH1ME8569_3632 or ECDH1ME8569_0632 or ECDH1ME8569_1711 or ECDH1ME8569_2857 or MetaCyc_GJMW_3022_MONOMER or MetaCyc_GJMW_4336_MONOMER. KEGG R00483.
- NH4(+) + L-aspartate(1-) ⇌ L-asparagine zwitterion + H2O in the intracellular. L-Asparagine amidohydrolase (EC 3.5.1.1, 3.5.1.38, 3.5.5.4), encoded by ECDH1ME8569_1711 or ECDH1ME8569_2857 or ECDH1ME8569_0632 or ECDH1ME8569_3632 or MetaCyc_GJMW_752_MONOMER. KEGG R00485.

Genes: ECDH1ME8569_3632, ECDH1ME8569_0632, ECDH1ME8569_1711, ECDH1ME8569_2857, MetaCyc_GJMW_3022_MONOMER, MetaCyc_GJMW_4336_MONOMER, MetaCyc_GJMW_752_MONOMER, ECDH1ME8569_2478, ECDH1ME8569_2807, MetaCyc_GJMW_1146_MONOMER, ECDH1ME8569_3324, ECDH1ME8569_2068